# Biosynthesis of secondary metabolites - Saccoglossus kowalevskii (acorn worm) (part 2 of 2)
KEGG pathway sko01110
Organism: Saccoglossus kowalevskii (acorn worm) (Eukaryotes > Animals > other Deuterostomes > Hemichordates)
Projected from a reference pathway through KEGG orthologs, so not all of it need apply to this organism.

## Further reactions
- ATP + Glycerone <=> ADP + Glycerone phosphate (R01011, EC 2.7.1.29). Catalysed by triose/dihydroxyacetone kinase / FAD-AMP lyase (cyclizing): 100371401.
- ADP <=> ATP. ATP + H2O <=> ADP + Orthophosphate (R00086, EC 3.6.1.15, 3.6.1.5). Catalysed by apyrase: 100368830; nucleoside-triphosphatase: 100376182.
- ATP + 1-Acylglycerol <=> ADP + 1-Acyl-sn-glycerol 3-phosphate (R02757, EC 2.7.1.94). Catalysed by acylglycerol kinase: 102805939.
- Links 1-Acylglycerol and Glycerol. 1-Acylglycerol + H2O <=> Glycerol + Fatty acid (R01351, EC 3.1.1.23). Catalysed by acylglycerol lipase: 100367289, 100367442, 100367596, 102804309, 102809550; abhydrolase domain-containing protein 16A: 100375565.
- Links D-Glyceraldehyde and D-Glycerate. D-Glyceraldehyde + NAD+ + H2O <=> D-Glycerate + NADH + H+ (R01752, EC 1.2.1.3). Catalysed by aldehyde dehydrogenase (NAD+): 100367555, 100373465, 100375876, 100377174; aldehyde dehydrogenase family 9 member A1: 100373270; aldehyde dehydrogenase family 7 member A1: 100370075.
- Links Triacylglycerol and 1,2-Diacyl-sn-glycerol. Triacylglycerol + H2O <=> 1,2-Diacyl-sn-glycerol + Fatty acid (R02250, EC 3.1.1.3). Catalysed by pancreatic triacylglycerol lipase: 102808746, 102809716; pancreatic lipase-related protein 2: 100368862, 100369157, 102806546; gastric triacylglycerol lipase: 100376643; patatin-like phospholipase domain-containing protein 2: 100374988.
- 1,2-Diacyl-sn-glycerol <=> Phosphatidate. Phosphatidate + H2O <=> 1,2-Diacyl-sn-glycerol + Orthophosphate (R02239, EC 3.1.3.4). Catalysed by phospholipid phosphatase: 100367336, 100367644, 100369006, 100370112, 102800678; phosphatidate phosphatase LPIN: 100369049; diacylglycerol diphosphate phosphatase / phosphatidate phosphatase: 100366491.
- Phosphatidylserine <=> Phosphatidylethanolamine. Phosphatidylserine <=> Phosphatidylethanolamine + CO2 (R02055, EC 4.1.1.65). Catalysed by phosphatidylserine decarboxylase: 100378420.
- Phosphatidylethanolamine <=> Phosphatidate. Phosphatidylethanolamine + H2O <=> Ethanolamine + Phosphatidate (R02051, EC 3.1.4.4). Catalysed by phospholipase D1/2: PLD1 (100366642); phospholipase D3/4: 100368575.
- Phosphatidate <=> CDP-diacylglycerol. CTP + Phosphatidate <=> Diphosphate + CDP-diacylglycerol (R01799, EC 2.7.7.41). Catalysed by phosphatidate cytidylyltransferase: 100369770.
- Phosphatidylcholine <=> Phosphatidate. Phosphatidylcholine + H2O <=> Phosphatidate + Choline (R01310, EC 3.1.4.4). Catalysed by phospholipase D1/2: PLD1; phospholipase D3/4: 100368575.
- Phosphatidate <=> 1-Acyl-sn-glycerol 3-phosphate. Phosphatidate + CoA <=> 1-Acyl-sn-glycerol 3-phosphate + Acyl-CoA (R02241, EC 2.3.1.51). Catalysed by lysophosphatidate acyltransferase: 100373819, 100376907, 100378347, 102802723, 102805424; lysocardiolipin and lysophospholipid acyltransferase: 100374367; lysophospholipid acyltransferase 1/2: 102800989, 102808260; lysophosphatidic acid acyltransferase / lysophosphatidylinositol acyltransferase: 100373731; lysophosphatidiate acyltransferase: 102808233.
- 1,2-Diacyl-sn-glycerol <=> Phosphatidate. ATP + 1,2-Diacyl-sn-glycerol <=> ADP + Phosphatidate (R02240, EC 2.7.1.107). Catalysed by diacylglycerol kinase (ATP): 100375766, 100376590, 102802675, 102805499, 102810424.
- Links Triacylglycerol and 1,2-Diacyl-sn-glycerol. Triacylglycerol + CoA <=> 1,2-Diacyl-sn-glycerol + Acyl-CoA (R02251, EC 2.3.1.20). Catalysed by diacylglycerol O-acyltransferase 1: 100376218.
- Phosphatidylcholine <=> (9Z,12Z,15Z)-Octadecatrienoic acid. Phosphatidylcholine + H2O <=> 1-Acyl-sn-glycero-3-phosphocholine + (9Z,12Z,15Z)-Octadecatrienoic acid (R07859, EC 3.1.1.4). Catalysed by secretory phospholipase A2: 100368483, 100376160, 100376256, 102801358, 102802654, 102809769; phospholipase B1, membrane-associated: 100379026, 102805697, 102805811, 102805942, 102806057; HRAS-like suppressor 3: 102802201, 102810180.
- Phosphatidylcholine <=> (9Z,12Z,15Z)-Octadecatrienoic acid. Phosphatidylcholine + H2O <=> 2-Acyl-sn-glycero-3-phosphocholine + (9Z,12Z,15Z)-Octadecatrienoic acid (R07860, EC 3.1.1.32). Catalysed by HRAS-like suppressor 3: 102802201, 102810180.
- Phosphatidylethanolamine <=> 1,2-Diacyl-sn-glycerol. Phosphatidylethanolamine + H2O <=> 1,2-Diacyl-sn-glycerol + Ethanolamine phosphate (R02052, EC 3.1.4.62). Catalysed by ceramide phosphoethanolamine synthase / phosphatidylethanolamine phospholipase C: 100376980, 100377281.
- Phosphatidylethanolamine <=> Phosphatidyl-N-methylethanolamine. S-Adenosyl-L-methionine + Phosphatidylethanolamine <=> S-Adenosyl-L-homocysteine + Phosphatidyl-N-methylethanolamine (R02056, EC 2.1.1.17). Catalysed by phosphatidylethanolamine/phosphatidyl-N-methylethanolamine N-methyltransferase: 102807297.
- Phosphatidyl-N-methylethanolamine <=> Phosphatidyl-N-dimethylethanolamine. S-Adenosyl-L-methionine + Phosphatidyl-N-methylethanolamine <=> S-Adenosyl-L-homocysteine + Phosphatidyl-N-dimethylethanolamine (R03424, EC 2.1.1.71). Catalysed by phosphatidylethanolamine/phosphatidyl-N-methylethanolamine N-methyltransferase: 102807297.
- Phosphatidyl-N-dimethylethanolamine <=> Phosphatidylcholine. S-Adenosyl-L-methionine + Phosphatidyl-N-dimethylethanolamine <=> S-Adenosyl-L-homocysteine + Phosphatidylcholine (R01320, EC 2.1.1.71). Catalysed by phosphatidylethanolamine/phosphatidyl-N-methylethanolamine N-methyltransferase: 102807297.
- Phosphatidylethanolamine <=> 1,2-Diacyl-sn-glycerol. CDP-ethanolamine + 1,2-Diacyl-sn-glycerol <=> CMP + Phosphatidylethanolamine (R02057, EC 2.7.8.1). Catalysed by ethanolaminephosphotransferase: 102801293; choline/ethanolamine phosphotransferase: 100367281, 102807378.
- Phosphatidylserine <=> Phosphatidylethanolamine. Phosphatidylethanolamine + L-Serine <=> Phosphatidylserine + Ethanolamine (R07376, EC 2.7.8.29). Catalysed by phosphatidylserine synthase 2: 100366968.
- ADP <=> ATP. ATP + NDP <=> ADP + Nucleoside triphosphate (R00331, EC 2.7.4.6). Catalysed by nucleoside-diphosphate kinase: 100366867, 102810230; adenylate/nucleoside-diphosphate kinase: 100377582.
- L-Ornithine <=> L-Glutamate 5-semialdehyde. L-Ornithine + 2-Oxoglutarate <=> L-Glutamate 5-semialdehyde + L-Glutamate (R00667, EC 2.6.1.13). Catalysed by ornithine--oxo-acid transaminase: 100371119.
- L-Glutamate 5-semialdehyde <=> L-Glutamyl 5-phosphate. L-Glutamate 5-semialdehyde + Orthophosphate + NADP+ <=> L-Glutamyl 5-phosphate + NADPH + H+ (R03313, EC 1.2.1.41). Catalysed by delta-1-pyrroline-5-carboxylate synthetase: ALDH18A1.
- L-Ornithine <=> Putrescine. L-Ornithine <=> Putrescine + CO2 (R00670, EC 4.1.1.17). Catalysed by ornithine decarboxylase: odc1 (100303479), 102800760, 102803924, 102806438, 102807752.
- S-Adenosylmethioninamine + Putrescine <=> Spermidine. S-Adenosylmethioninamine + Putrescine <=> 5'-Methylthioadenosine + Spermidine (R01920, EC 2.5.1.16). Catalysed by spermidine synthase: 100370747.
- sn-Glycerol 3-phosphate <=> Glycerone phosphate. sn-Glycerol 3-phosphate + FAD <=> Glycerone phosphate + FADH2 (R00848, EC 1.1.5.3). Catalysed by glycerol-3-phosphate dehydrogenase: 100368630.
- sn-Glycerol 3-phosphate <=> 1-Acyl-sn-glycerol 3-phosphate. sn-Glycerol 3-phosphate + Acyl-CoA <=> 1-Acyl-sn-glycerol 3-phosphate + CoA (R00851, EC 2.3.1.15). Catalysed by glycerol-3-phosphate O-acyltransferase 1/2: 100373399; glycerol-3-phosphate O-acyltransferase 3/4: 100372070.
- D-Ribulose 5-phosphate <=> D-Xylulose 5-phosphate (R01529, EC 5.1.3.1). Catalysed by ribulose-phosphate 3-epimerase: 100370410.
- 4-Hydroxy-3-polyprenylbenzoate <=> 3,4-Dihydroxy-5-polyprenylbenzoate. 4-Hydroxy-3-polyprenylbenzoate + 2 Reduced [2Fe-2S] ferredoxin + Oxygen + 2 H+ <=> 3,4-Dihydroxy-5-polyprenylbenzoate + 2 Oxidized [2Fe-2S] ferredoxin + H2O (R08770, EC 1.14.15.45). Catalysed by 4-hydroxy-3-polyprenylbenzoate 5-hydroxylase / 2-methoxy-6-polyprenylphenol 4-hydroxylase: 100367074.
- 3,4-Dihydroxy-5-polyprenylbenzoate <=> 3-Methoxy-4-hydroxy-5-polyprenylbenzoate. 3,4-Dihydroxy-5-polyprenylbenzoate + S-Adenosyl-L-methionine <=> 3-Methoxy-4-hydroxy-5-polyprenylbenzoate + S-Adenosyl-L-homocysteine (R08771, EC 2.1.1.114). Catalysed by polyprenyldihydroxybenzoate methyltransferase / 3-demethylubiquinol 3-O-methyltransferase: 100366871.
- 3-Methoxy-4-hydroxy-5-polyprenylbenzoate <=> 2-Polyprenyl-6-methoxyphenol. 3-Methoxy-4-hydroxy-5-polyprenylbenzoate <=> 2-Polyprenyl-6-methoxyphenol + CO2 (R08772, EC 4.1.1.130). Catalysed by 4-hydroxy-3-methoxy-5-polyprenylbenzoate decarboxylase: 100375451.
- 2-Polyprenyl-6-methoxyphenol <=> 2-Polyprenyl-6-methoxy-1,4-benzoquinone. 2-Polyprenyl-6-methoxyphenol + Oxygen <=> 2-Polyprenyl-6-methoxy-1,4-benzoquinone + H2O (R08773, EC 1.14.13.-). Catalysed by 4-hydroxy-3-polyprenylbenzoate 5-hydroxylase / 2-methoxy-6-polyprenylphenol 4-hydroxylase: 100367074.
- 2-Polyprenyl-6-methoxy-1,4-benzoquinone <=> 2-Polyprenyl-3-methyl-6-methoxy-1,4-benzoquinone. 2-Polyprenyl-6-methoxy-1,4-benzoquinone + S-Adenosyl-L-methionine <=> 2-Polyprenyl-3-methyl-6-methoxy-1,4-benzoquinone + S-Adenosyl-L-homocysteine (R08774). Catalysed by 2-methoxy-6-polyprenyl-1,4-benzoquinol methylase: 100367061.
- 2-Polyprenyl-3-methyl-6-methoxy-1,4-benzoquinone <=> 2-Polyprenyl-3-methyl-5-hydroxy-6-methoxy-1,4-benzoquinone. 2-Polyprenyl-3-methyl-6-methoxy-1,4-benzoquinone + Reduced acceptor + Oxygen <=> 2-Polyprenyl-3-methyl-5-hydroxy-6-methoxy-1,4-benzoquinone + Acceptor + H2O (R08775, EC 1.14.13.-). Catalysed by 3-demethoxyubiquinol 3-hydroxylase: 100377736.
- 2-Polyprenyl-3-methyl-5-hydroxy-6-methoxy-1,4-benzoquinone <=> Ubiquinone. 2-Polyprenyl-3-methyl-5-hydroxy-6-methoxy-1,4-benzoquinone + S-Adenosyl-L-methionine <=> Ubiquinone + S-Adenosyl-L-homocysteine (R08781, EC 2.1.1.64). Catalysed by polyprenyldihydroxybenzoate methyltransferase / 3-demethylubiquinol 3-O-methyltransferase: 100366871.
- 2-Polyprenyl-3-methyl-6-methoxy-1,4-benzoquinone <=> 2-Polyprenyl-3-methyl-5-hydroxy-6-methoxy-1,4-benzoquinone. 2-Polyprenyl-3-methyl-6-methoxy-1,4-benzoquinone + NADH + Oxygen <=> 2-Polyprenyl-3-methyl-5-hydroxy-6-methoxy-1,4-benzoquinone + NAD+ + H2O (R13408, EC 1.14.13.253). Catalysed by 3-demethoxyubiquinone 3-hydroxylase (NADH): 100377736.
- D-Fructose 6-phosphate <=> D-Fructose 1,6-bisphosphate. ATP + D-Fructose 6-phosphate <=> ADP + D-Fructose 1,6-bisphosphate (R00756, EC 2.7.1.11). Catalysed by 6-phosphofructokinase 1: 100375042.
- D-Fructose 1,6-bisphosphate <=> Glycerone phosphate + D-Glyceraldehyde 3-phosphate (R01068, EC 4.1.2.13). Catalysed by fructose-bisphosphate aldolase, class I: 100303507.
- D-Glyceraldehyde 3-phosphate <=> Glycerone phosphate (R01015, EC 5.3.1.1). Catalysed by triosephosphate isomerase (TIM): tpi1 (100303510).
- D-Glyceraldehyde 3-phosphate <=> 3-Phospho-D-glyceroyl phosphate. D-Glyceraldehyde 3-phosphate + Orthophosphate + NAD+ <=> 3-Phospho-D-glyceroyl phosphate + NADH + H+ (R01061, EC 1.2.1.12). Catalysed by glyceraldehyde 3-phosphate dehydrogenase (phosphorylating): 100370055.
- D-Glyceraldehyde 3-phosphate + D-Fructose 6-phosphate <=> D-Erythrose 4-phosphate + D-Xylulose 5-phosphate. D-Fructose 6-phosphate + D-Glyceraldehyde 3-phosphate <=> D-Erythrose 4-phosphate + D-Xylulose 5-phosphate (R01067, EC 2.2.1.1). Catalysed by transketolase: 100370704.
- D-Glyceraldehyde 3-phosphate + Sedoheptulose 7-phosphate <=> D-Xylulose 5-phosphate + D-Ribose 5-phosphate. Sedoheptulose 7-phosphate + D-Glyceraldehyde 3-phosphate <=> D-Ribose 5-phosphate + D-Xylulose 5-phosphate (R01641, EC 2.2.1.1). Catalysed by transketolase: 100370704.
- D-Ribose 5-phosphate <=> 5-Phospho-alpha-D-ribose 1-diphosphate. ATP + D-Ribose 5-phosphate <=> AMP + 5-Phospho-alpha-D-ribose 1-diphosphate (R01049, EC 2.7.6.1). Catalysed by ribose-phosphate pyrophosphokinase: 100371548, 100371865.
- D-Glyceraldehyde 3-phosphate + Sedoheptulose 7-phosphate <=> D-Erythrose 4-phosphate + D-Fructose 6-phosphate. Sedoheptulose 7-phosphate + D-Glyceraldehyde 3-phosphate <=> D-Erythrose 4-phosphate + D-Fructose 6-phosphate (R08575, EC 2.2.1.2). Catalysed by transaldolase: 100375642.
- D-Fructose 6-phosphate <=> D-Fructose 1,6-bisphosphate. D-Fructose 1,6-bisphosphate + H2O <=> D-Fructose 6-phosphate + Orthophosphate (R00762, EC 3.1.3.11). Catalysed by fructose-1,6-bisphosphatase I: 100374411.
- 2-Oxoadipate <=> Glutaryl-CoA. 2-Oxoadipate + CoA + NAD+ <=> Glutaryl-CoA + CO2 + NADH + H+ (R01933, EC 1.2.1.-). Catalysed by dihydrolipoyl dehydrogenase: 100375492; 2-oxoglutarate dehydrogenase E2 component (dihydrolipoamide succinyltransferase): 100375886; 2-oxoadipate dehydrogenase E1 component: 102808810.
- Glutaryl-CoA <=> Crotonoyl-CoA. Glutaryl-CoA + Electron-transferring flavoprotein <=> Crotonoyl-CoA + Reduced electron-transferring flavoprotein + CO2 (R02488, EC 1.3.8.6). Catalysed by glutaryl-CoA dehydrogenase: 100373412.
- L-2-Aminoadipate 6-semialdehyde <=> N6-(L-1,3-Dicarboxypropyl)-L-lysine. N6-(L-1,3-Dicarboxypropyl)-L-lysine + NAD+ + H2O <=> L-Glutamate + L-2-Aminoadipate 6-semialdehyde + NADH + H+ (R02313, EC 1.5.1.9). Catalysed by alpha-aminoadipic semialdehyde synthase: 100367386, 102804295.
- N6-(L-1,3-Dicarboxypropyl)-L-lysine <=> L-Lysine. N6-(L-1,3-Dicarboxypropyl)-L-lysine + NADP+ + H2O <=> L-Lysine + 2-Oxoglutarate + NADPH + H+ (R00716, EC 1.5.1.8). Catalysed by alpha-aminoadipic semialdehyde synthase: 100367386, 102804295.
- L-2-Aminoadipate <=> L-2-Aminoadipate 6-semialdehyde. L-2-Aminoadipate 6-semialdehyde + NAD+ + H2O <=> L-2-Aminoadipate + NADH + H+ (R03102, EC 1.2.1.31). Catalysed by aldehyde dehydrogenase family 7 member A1: 100370075.
- L-2-Aminoadipate <=> L-2-Aminoadipate 6-semialdehyde. L-2-Aminoadipate 6-semialdehyde + NADP+ + H2O <=> L-2-Aminoadipate + NADPH + H+ (R03103, EC 1.2.1.31). Catalysed by aldehyde dehydrogenase family 7 member A1: 100370075.
- Cephalosporin C <=> (7R)-7-(5-Carboxy-5-oxopentanoyl)aminocephalosporinate. Cephalosporin C + H2O + Oxygen <=> (7R)-7-(5-Carboxy-5-oxopentanoyl)aminocephalosporinate + Ammonia + Hydrogen peroxide (R07400, EC 1.4.3.3). Catalysed by D-amino-acid oxidase: 100376988.
- L-Arginine <=> Urea + L-Ornithine. L-Arginine + H2O <=> L-Ornithine + Urea (R00551, EC 3.5.3.1). Catalysed by arginase: 100378388.
- Propanoyl-CoA <=> (S)-Methylmalonyl-CoA. ATP + Propanoyl-CoA + HCO3- <=> ADP + Orthophosphate + (S)-Methylmalonyl-CoA (R01859, EC 6.4.1.3). Catalysed by propionyl-CoA carboxylase beta subunit: 100375821.
- Isocitrate <=> 2-Oxoglutarate. Isocitrate + NAD+ <=> 2-Oxoglutarate + CO2 + NADH + H+ (R00709, EC 1.1.1.41). Catalysed by isocitrate dehydrogenase (NAD+): 100367607, 100371176, 100374079.
- Isocitrate <=> Oxalosuccinate. Isocitrate + NADP+ <=> Oxalosuccinate + NADPH + H+ (R01899, EC 1.1.1.42). Catalysed by isocitrate dehydrogenase: 100370863, 100377033.
- Oxalosuccinate <=> 2-Oxoglutarate. Oxalosuccinate <=> 2-Oxoglutarate + CO2 (R00268, EC 1.1.1.42). Catalysed by isocitrate dehydrogenase: 100370863, 100377033.
- (S)-Malate <=> Fumarate. (S)-Malate <=> Fumarate + H2O (R01082, EC 4.2.1.2). Catalysed by fumarate hydratase, class I: 100369779; fumarate hydratase, class II: 100371034.
- D-Glucose 1-phosphate <=> alpha-D-Glucose 6-phosphate (R00959, EC 5.4.2.2). Catalysed by phosphoglucomutase: PGM1 (100367965).
- alpha-D-Glucose 6-phosphate <=> beta-D-Glucose 6-phosphate (R02739, EC 5.3.1.9). Catalysed by glucose-6-phosphate isomerase: 100366799.
- beta-D-Glucose 6-phosphate <=> D-Glucono-1,5-lactone 6-phosphate. beta-D-Glucose 6-phosphate + NADP+ <=> D-Glucono-1,5-lactone 6-phosphate + NADPH + H+ (R02736, EC 1.1.1.363, 1.1.1.49). Catalysed by glucose-6-phosphate 1-dehydrogenase: 100372771; hexose-6-phosphate dehydrogenase: H6PD (100372939).
- D-Glucono-1,5-lactone 6-phosphate <=> 6-Phospho-D-gluconate. D-Glucono-1,5-lactone 6-phosphate + H2O <=> 6-Phospho-D-gluconate (R02035, EC 3.1.1.31). Catalysed by 6-phosphogluconolactonase: 100371875; hexose-6-phosphate dehydrogenase: H6PD.
- 6-Phospho-D-gluconate <=> D-Ribulose 5-phosphate. 6-Phospho-D-gluconate + NADP+ <=> D-Ribulose 5-phosphate + CO2 + NADPH + H+ (R01528, EC 1.1.1.44). Catalysed by 6-phosphogluconate dehydrogenase: 100370419.
- 6-Phospho-D-gluconate <=> D-Ribulose 5-phosphate. 6-Phospho-D-gluconate + NAD+ <=> D-Ribulose 5-phosphate + CO2 + NADH + H+ (R10221, EC 1.1.1.343). Catalysed by 6-phosphogluconate dehydrogenase: 100370419.
- beta-D-Glucose 6-phosphate <=> D-Glucono-1,5-lactone 6-phosphate. beta-D-Glucose 6-phosphate + NAD+ <=> D-Glucono-1,5-lactone 6-phosphate + NADH + H+ (R10907, EC 1.1.1.363). Catalysed by glucose-6-phosphate 1-dehydrogenase: 100372771.
- alpha-D-Glucose 6-phosphate <=> beta-D-Fructose 6-phosphate (R02740, EC 5.3.1.9). Catalysed by glucose-6-phosphate isomerase: 100366799.
- alpha-D-Glucose 6-phosphate <=> D-Fructose 6-phosphate (R13199, EC 5.3.1.9). Catalysed by glucose-6-phosphate isomerase: 100366799.
- D-Glucose 1-phosphate <=> D-Glucose 6-phosphate (R08639, EC 5.4.2.2). Catalysed by phosphoglucomutase: PGM1.
- D-Glucose 6-phosphate <=> D-Glucose. ATP + D-Glucose <=> ADP + D-Glucose 6-phosphate (R00299, EC 2.7.1.1). Catalysed by hexokinase: 100367443, 100376318, 102807062.
- D-Glucono-1,5-lactone <=> D-Gluconic acid. D-Glucono-1,5-lactone + H2O <=> D-Gluconic acid (R01519, EC 3.1.1.17). Catalysed by gluconolactonase: 100373805, 100374265, 102809260.
- D-Glucose 6-phosphate <=> D-Glucose. D-Glucose 6-phosphate + H2O <=> D-Glucose + Orthophosphate (R00303, EC 3.1.3.9). Catalysed by glucose-6-phosphatase: 100376431.
- D-Glucose 6-phosphate <=> D-Fructose 6-phosphate (R00771, EC 5.3.1.9). Catalysed by glucose-6-phosphate isomerase: 100366799.
- D-Glucose 6-phosphate <=> 1D-myo-Inositol 3-phosphate (R07324, EC 5.5.1.4). Catalysed by myo-inositol-1-phosphate synthase: 100366848, 100367742.
- 1D-myo-Inositol 3-phosphate <=> myo-Inositol. 1D-myo-Inositol 3-phosphate + H2O <=> myo-Inositol + Orthophosphate (R01187, EC 3.1.3.25). Catalysed by myo-inositol-1(or 4)-monophosphatase: 102803491.
- myo-Inositol <=> 2,4,6/3,5-Pentahydroxycyclohexanone. myo-Inositol + NAD+ <=> 2,4,6/3,5-Pentahydroxycyclohexanone + NADH + H+ (R01183, EC 1.1.1.18). Catalysed by myo-inositol 2-dehydrogenase / D-chiro-inositol 1-dehydrogenase: 100370942, 100378609, 102801641.
- Starch <=> D-Glucose 1-phosphate. Starch + Orthophosphate <=> Amylose + D-Glucose 1-phosphate (R02111, EC 2.4.1.1). Catalysed by glycogen phosphorylase: 100369263; glycogen debranching enzyme: 102803842.
- Starch <=> Maltose + Dextrin. Starch <=> Dextrin + Maltose (R02112, EC 3.2.1.1). Catalysed by alpha-amylase: 100368762, 100368917, 100371576, 100373576, 102801598, 102801712, 102802590.
- Maltodextrin <=> Maltose. Maltodextrin + H2O <=> Maltose (R11262, EC 3.2.1.1). Catalysed by alpha-amylase: 100368762, 100368917, 100371576, 100373576, 102801598, 102801712, 102802590.
- alpha,alpha-Trehalose <=> D-Glucose. alpha,alpha-Trehalose + H2O <=> 2 D-Glucose (R00010, EC 3.2.1.28). Catalysed by alpha,alpha-trehalase: 100370866.
- Succinate <=> Succinyl-CoA. GTP + Succinate + CoA <=> GDP + Orthophosphate + Succinyl-CoA (R00432, EC 6.2.1.4). Catalysed by succinyl-CoA synthetase alpha subunit: 100376531; succinyl-CoA synthetase beta subunit: 100372387, 100375221.
- Succinate <=> Succinyl-CoA. ITP + Succinate + CoA <=> IDP + Orthophosphate + Succinyl-CoA (R00727, EC 6.2.1.4). Catalysed by succinyl-CoA synthetase alpha subunit: 100376531; succinyl-CoA synthetase beta subunit: 100372387, 100375221.
- Succinate <=> Fumarate. Quinone + Succinate <=> Hydroquinone + Fumarate (R02164, EC 1.3.5.1). Catalysed by succinate dehydrogenase (ubiquinone) flavoprotein subunit: 100371134; succinate dehydrogenase (ubiquinone) iron-sulfur subunit: 100369462; succinate dehydrogenase (ubiquinone) membrane anchor subunit: 100371519.
- L-Threonine <=> Glycine. L-Threonine <=> Glycine + Acetaldehyde (R00751, EC 4.1.2.48). Catalysed by threonine aldolase: 102802143.
- L-Threonine <=> 2-Oxobutanoate. L-Threonine <=> 2-Oxobutanoate + Ammonia (R00996, EC 4.3.1.19). Catalysed by threonine dehydratase: 100375322; L-serine/L-threonine ammonia-lyase: 100367535.
- Fe-coproporphyrin III <=> Coproporphyrin III. Fe-coproporphyrin III + 2 H+ <=> Coproporphyrin III + Fe2+ (R11329, EC 4.99.1.9). Catalysed by protoporphyrin/coproporphyrin ferrochelatase: 100376967.
- Aminofructose 6-phosphate <=> Iminoerythrose 4-phosphate. Aminofructose 6-phosphate + D-Ribose 5-phosphate <=> Iminoerythrose 4-phosphate + Sedoheptulose 7-phosphate (R06590, EC 2.2.1.1). Catalysed by transketolase: 100370704.
- AMP <=> ADP. ADP + H2O <=> AMP + Orthophosphate (R00122, EC 3.6.1.5). Catalysed by apyrase: 100368830.
- AMP <=> ADP. ATP + AMP <=> 2 ADP (R00127, EC 2.7.4.3). Catalysed by adenylate kinase: 100368938, 100369935, 100374806; adenylate kinase: 100366893; adenylate/nucleoside-diphosphate kinase: 100377582.
- AMP <=> IMP. AMP + H2O <=> IMP + Ammonia (R00181, EC 3.5.4.6). Catalysed by AMP deaminase: AMPD2 (100366917).
- IMP <=> Xanthosine 5'-phosphate. IMP + NAD+ + H2O <=> Xanthosine 5'-phosphate + NADH + H+ (R01130, EC 1.1.1.205). Catalysed by IMP dehydrogenase: 100367601.
- Xanthosine 5'-phosphate <=> Xanthine. Xanthosine 5'-phosphate + Diphosphate <=> Xanthine + 5-Phospho-alpha-D-ribose 1-diphosphate (R02142, EC 2.4.2.8). Catalysed by hypoxanthine phosphoribosyltransferase: 102800729.
- Xanthosine 5'-phosphate <=> Xanthosine. Xanthosine 5'-phosphate + H2O <=> Xanthosine + Orthophosphate (R02719, EC 3.1.3.5). Catalysed by 5'-nucleotidase: 100372896, 100374518, 102802362, 102803947, 102804620; 5'-nucleotidase: 100371131, 100371283, 100371388, 100371697, 100376987, 100378171, 100378832, 102804062.
- Xanthosine <=> Xanthine. Xanthosine + Orthophosphate <=> Xanthine + alpha-D-Ribose 1-phosphate (R02297, EC 2.4.2.1). Catalysed by purine-nucleoside phosphorylase: 100377563.
- AMP <=> ADP. Nucleoside triphosphate + AMP <=> NDP + ADP (R00333, EC 2.7.4.10). Catalysed by nucleoside-triphosphate--adenylate kinase: 102802370.
- L-Asparagine <=> L-Aspartate. L-Asparagine + H2O <=> L-Aspartate + Ammonia (R00485, EC 3.5.1.1). Catalysed by L-asparaginase / beta-aspartyl-peptidase: 100373606.
- Sulfate <=> Adenylyl sulfate. ATP + Sulfate <=> Diphosphate + Adenylyl sulfate (R00529, EC 2.7.7.4). Catalysed by 3'-phosphoadenosine 5'-phosphosulfate synthase: 100375144.
- L-Asparagine <=> L-Aspartate. ATP + L-Aspartate + L-Glutamine + H2O <=> AMP + Diphosphate + L-Asparagine + L-Glutamate (R00578, EC 6.3.5.4). Catalysed by asparagine synthase (glutamine-hydrolysing): 100369657.
- N-Acetylornithine <=> L-Ornithine. N-Acetylornithine + H2O <=> Acetate + L-Ornithine (R00669, EC 3.5.1.14). Catalysed by aminoacylase: 100377599, 102801074.
- (S)-Lactate <=> Pyruvate. (S)-Lactate + NAD+ <=> Pyruvate + NADH + H+ (R00703, EC 1.1.1.27). Catalysed by L-lactate dehydrogenase: 100371086, 100372507.
- Ethanol <=> Acetaldehyde. Ethanol + NADP+ <=> Acetaldehyde + NADPH + H+ (R00746, EC 1.1.1.2). Catalysed by alcohol dehydrogenase (NADP+): 100379040, 102808367.
- Ethanol <=> Acetaldehyde. Ethanol + NAD+ <=> Acetaldehyde + NADH + H+ (R00754, EC 1.1.1.1). Catalysed by S-(hydroxymethyl)glutathione dehydrogenase / alcohol dehydrogenase: 100374330; alcohol dehydrogenase, propanol-preferring: 102802313.
- 5-Phosphoribosylamine <=> 5-Phospho-alpha-D-ribose 1-diphosphate. 5-Phosphoribosylamine + Diphosphate + L-Glutamate <=> L-Glutamine + 5-Phospho-alpha-D-ribose 1-diphosphate + H2O (R01072, EC 2.4.2.14). Catalysed by amidophosphoribosyltransferase: 100368571.
- L-Leucine <=> 4-Methyl-2-oxopentanoate. L-Leucine + 2-Oxoglutarate <=> 4-Methyl-2-oxopentanoate + L-Glutamate (R01090, EC 2.6.1.42). Catalysed by branched-chain amino acid aminotransferase: 100370344.
- Butanoyl-CoA <=> Crotonoyl-CoA. Butanoyl-CoA + FAD <=> FADH2 + Crotonoyl-CoA (R01175, EC 1.3.3.6, 1.3.8.1, 1.3.8.7). Catalysed by acyl-CoA oxidase: 100367747, 100372260, 100375404, 100376559, 100376959, 102806573, 102807713; butyryl-CoA dehydrogenase: 100372351; acyl-CoA dehydrogenase: 100368424, 100369789, 100372993; short-chain 2-methylacyl-CoA dehydrogenase: 100378591.
- alpha-D-Glucose <=> beta-D-Glucose (R01602, EC 5.1.3.3). Catalysed by aldose 1-epimerase: 100376460.
- beta-D-Glucose <=> beta-D-Glucose 6-phosphate. ATP + beta-D-Glucose <=> ADP + beta-D-Glucose 6-phosphate (R01600, EC 2.7.1.1). Catalysed by hexokinase: 100367443, 100376318, 102807062.
- beta-D-Glucose <=> beta-D-Glucose 6-phosphate. beta-D-Glucose + ADP <=> beta-D-Glucose 6-phosphate + AMP (R09086, EC 2.7.1.147). Catalysed by ADP-dependent glucokinase: 100369409, 100378667.
- alpha-D-Glucose <=> alpha-D-Glucose 6-phosphate. ATP + alpha-D-Glucose <=> ADP + alpha-D-Glucose 6-phosphate (R01786, EC 2.7.1.1). Catalysed by hexokinase: 100367443, 100376318, 102807062.
- (S)-3-Hydroxybutanoyl-CoA <=> Acetoacetyl-CoA. (S)-3-Hydroxybutanoyl-CoA + NAD+ <=> Acetoacetyl-CoA + NADH + H+ (R01975, EC 1.1.1.35). Catalysed by 3-hydroxyacyl-CoA dehydrogenase: 100374558, 102802639.
- 2-Hexaprenyl-3-methyl-5-hydroxy-6-methoxy-1,4-benzoquinone <=> Ubiquinone-6. 2-Hexaprenyl-3-methyl-5-hydroxy-6-methoxy-1,4-benzoquinone + S-Adenosyl-L-methionine <=> Ubiquinone-6 + S-Adenosyl-L-homocysteine (R02175, EC 2.1.1.64). Catalysed by polyprenyldihydroxybenzoate methyltransferase / 3-demethylubiquinol 3-O-methyltransferase: 100366871.
- Bilirubin <=> Bilirubin beta-diglucuronide. 2 UDP-glucuronate + Bilirubin <=> 2 UDP + Bilirubin beta-diglucuronide (R02389, EC 2.4.1.17). Catalysed by glucuronosyltransferase: 100368205, 100369324, 100370780, 100372864, 100374389, 100375370, 100377966.
- Bilirubin beta-diglucuronide <=> D-Urobilinogen. Bilirubin beta-diglucuronide + 2 H2O + 3 Reduced acceptor <=> D-Urobilinogen + 2 D-Glucuronate + 3 Acceptor (R04979, EC 3.2.1.31). Catalysed by beta-glucuronidase: 100376732.
- Prunasin <=> Mandelonitrile. Prunasin + H2O <=> Mandelonitrile + D-Glucose (R02558, EC 3.2.1.21). Catalysed by beta-glucosidase: 100375100, 100375243, 100375395, 102810079.
- Long-chain acyl-CoA <=> Long-chain fatty acid. Long-chain acyl-CoA + H2O <=> Long-chain fatty acid + CoA (R09450, EC 3.1.2.2). Catalysed by acyl-coenzyme A thioesterase 1/2/4: 100372423, 100372724; acyl-coenzyme A thioesterase THEM4: 102808799; acyl-coenzyme A thioesterase 7: 100369260, 100369403.
- Long-chain acyl-CoA <=> Long-chain alcohol. Long-chain acyl-CoA + 2 NADPH + 2 H+ <=> Long-chain alcohol + 2 NADP+ + CoA (R10104, EC 1.2.1.84). Catalysed by alcohol-forming fatty acyl-CoA reductase: 100368979.
- Prunasin <=> Amygdalin. Prunasin + D-Glucose <=> Amygdalin + H2O (R02985, EC 3.2.1.21). Catalysed by beta-glucosidase: 100375100, 100375243, 100375395, 102810079.
- (S)-3-Hydroxybutanoyl-CoA <=> Crotonoyl-CoA. (S)-3-Hydroxybutanoyl-CoA <=> Crotonoyl-CoA + H2O (R03026, EC 4.2.1.17). Catalysed by enoyl-CoA hydratase: 100377615; enoyl-CoA hydratase / long-chain 3-hydroxyacyl-CoA dehydrogenase: HADHA (100369576).
- (S)-2-Methylbutanoyl-CoA <=> 2-Methylbut-2-enoyl-CoA. (S)-2-Methylbutanoyl-CoA + Acceptor <=> 2-Methylbut-2-enoyl-CoA + Reduced acceptor (R03172, EC 1.3.8.1, 1.3.8.5, 1.3.8.7). Catalysed by butyryl-CoA dehydrogenase: 100372351; acyl-CoA dehydrogenase: 100368424, 100369789, 100372993; short-chain 2-methylacyl-CoA dehydrogenase: 100378591.
- Links (S)-2-Methylbutanoyl-CoA and CoA. (S)-2-Methylbutanoyl-CoA + Enzyme N6-(dihydrolipoyl)lysine <=> CoA + [Dihydrolipoyllysine-residue (2-methylpropanoyl)transferase] S-(2-methylbutanoyl)dihydrolipoyllysine (R03174, EC 2.3.1.168). Catalysed by 2-oxoisovalerate dehydrogenase E2 component (dihydrolipoyl transacylase): 100377428.
- Lathosterol <=> 5alpha-Cholest-8-en-3beta-ol (R03353, EC 5.3.3.5). Catalysed by cholestenol Delta-isomerase: 100371931.
- 5-Phosphoribosylamine <=> 5'-Phosphoribosylglycinamide. ATP + 5-Phosphoribosylamine + Glycine <=> ADP + Orthophosphate + 5'-Phosphoribosylglycinamide (R04144, EC 6.3.4.13). Catalysed by phosphoribosylamine--glycine ligase / phosphoribosylglycinamide formyltransferase / phosphoribosylformylglycinamidine cyclo-ligase: 100370502.
- 5'-Phosphoribosylglycinamide <=> 5'-Phosphoribosyl-N-formylglycinamide. 10-Formyltetrahydrofolate + 5'-Phosphoribosylglycinamide <=> Tetrahydrofolate + 5'-Phosphoribosyl-N-formylglycinamide (R04325, EC 2.1.2.2). Catalysed by phosphoribosylamine--glycine ligase / phosphoribosylglycinamide formyltransferase / phosphoribosylformylglycinamidine cyclo-ligase: 100370502.
- 2-(Formamido)-N1-(5'-phosphoribosyl)acetamidine <=> Aminoimidazole ribotide. ATP + 2-(Formamido)-N1-(5'-phosphoribosyl)acetamidine <=> ADP + Orthophosphate + Aminoimidazole ribotide (R04208, EC 6.3.3.1). Catalysed by phosphoribosylamine--glycine ligase / phosphoribosylglycinamide formyltransferase / phosphoribosylformylglycinamidine cyclo-ligase: 100370502.
- 1-(5'-Phosphoribosyl)-5-amino-4-(N-succinocarboxamide)-imidazole <=> 1-(5'-Phosphoribosyl)-5-amino-4-imidazolecarboxamide. 1-(5'-Phosphoribosyl)-5-amino-4-(N-succinocarboxamide)-imidazole <=> Fumarate + 1-(5'-Phosphoribosyl)-5-amino-4-imidazolecarboxamide (R04559, EC 4.3.2.2). Catalysed by adenylosuccinate lyase: 100373704.
- (2S,3S)-3-Hydroxy-2-methylbutanoyl-CoA <=> 2-Methylacetoacetyl-CoA. (2S,3S)-3-Hydroxy-2-methylbutanoyl-CoA + NAD+ <=> 2-Methylacetoacetyl-CoA + NADH + H+ (R04203, EC 1.1.1.178, 1.1.1.35). Catalysed by 3-hydroxyacyl-CoA dehydrogenase: 100374558, 102802639; 3-hydroxyacyl-CoA dehydrogenase / 3-hydroxy-2-methylbutyryl-CoA dehydrogenase: 100374978.
- (2S,3S)-3-Hydroxy-2-methylbutanoyl-CoA <=> 2-Methylbut-2-enoyl-CoA. (2S,3S)-3-Hydroxy-2-methylbutanoyl-CoA <=> 2-Methylbut-2-enoyl-CoA + H2O (R04204, EC 4.2.1.17). Catalysed by enoyl-CoA hydratase: 100377615; enoyl-CoA hydratase / long-chain 3-hydroxyacyl-CoA dehydrogenase: HADHA.
- Lathosterol <=> 7-Dehydrocholesterol. Lathosterol + 2 Ferrocytochrome b5 + Oxygen + 2 H+ <=> 7-Dehydrocholesterol + 2 Ferricytochrome b5 + 2 H2O (R07215, EC 1.14.19.20). Catalysed by Delta7-sterol 5-desaturase: 100375039.
- 1,7-Dimethylxanthine <=> 1,7-Dimethyluric acid. 1,7-Dimethylxanthine + Oxygen + H2O <=> 1,7-Dimethyluric acid + Hydrogen peroxide (R07977, EC 1.17.3.2). Catalysed by xanthine dehydrogenase/oxidase: 100367784, 100369948, 100370093, 100370241, 100371837, 100374085, 100374238, 100374711, 102807482, 102808189.
- alpha-D-Glucose <=> alpha-D-Glucose 6-phosphate. alpha-D-Glucose + ADP <=> alpha-D-Glucose 6-phosphate + AMP (R09085, EC 2.7.1.147). Catalysed by ADP-dependent glucokinase: 100369409, 100378667.
- Very-long-chain (3R)-3-hydroxyacyl-CoA <=> Very-long-chain 3-oxoacyl-CoA. Very-long-chain (3R)-3-hydroxyacyl-CoA + NADP+ <=> Very-long-chain 3-oxoacyl-CoA + NADPH + H+ (R10826, EC 1.1.1.330). Catalysed by 17beta-estradiol 17-dehydrogenase / very-long-chain 3-oxoacyl-CoA reductase: 100371403, 100371561, 100371713, 102803489, 102803605, 102803997.
- Very-long-chain (3R)-3-hydroxyacyl-CoA <=> Very-long-chain trans-2,3-dehydroacyl-CoA. Very-long-chain (3R)-3-hydroxyacyl-CoA <=> Very-long-chain trans-2,3-dehydroacyl-CoA + H2O (R10827, EC 4.2.1.134). Catalysed by very-long-chain (3R)-3-hydroxyacyl-CoA dehydratase: 100370601, 100376136.
- Very-long-chain trans-2,3-dehydroacyl-CoA <=> Very-long-chain acyl-CoA. Very-long-chain acyl-CoA + NADP+ <=> Very-long-chain trans-2,3-dehydroacyl-CoA + NADPH + H+ (R10828, EC 1.3.1.93). Catalysed by very-long-chain enoyl-CoA reductase: 100372208.
- UDP-glucose <=> D-Glucose 1-phosphate. UDP-glucose + H2O <=> UMP + D-Glucose 1-phosphate (R00287, EC 3.6.1.9). Catalysed by ectonucleotide pyrophosphatase/phosphodiesterase family member 1/3: 102800943, 102806139.
- UDP-glucose <=> D-Glucose 1-phosphate. UTP + D-Glucose 1-phosphate <=> Diphosphate + UDP-glucose (R00289, EC 2.7.7.9). Catalysed by UTP--glucose-1-phosphate uridylyltransferase: 100367761.
- UDP-glucose <=> Amylose. UDP-glucose + Amylose <=> UDP + Amylose (R00292, EC 2.4.1.11). Catalysed by glycogen synthase: 100368259.
- D-Fructose <=> D-Fructose 6-phosphate. ATP + D-Fructose <=> ADP + D-Fructose 6-phosphate (R00760, EC 2.7.1.1). Catalysed by hexokinase: 100367443, 100376318, 102807062.
- Sucrose <=> D-Fructose. Sucrose + H2O <=> D-Fructose + D-Glucose (R00801, EC 3.2.1.20). Catalysed by alpha-glucosidase: 100372667, 102801232; maltase-glucoamylase: 102809918; lysosomal alpha-glucosidase: 100366661, 100371743, 100372586, 102804585.
- (S)-3-Methyl-2-oxopentanoic acid + Enzyme N6-(lipoyl)lysine <=> [Dihydrolipoyllysine-residue (2-methylpropanoyl)transferase] S-(2-methylbutanoyl)dihydrolipoyllysine + CO2 (R04225, EC 1.2.4.4). Catalysed by 2-oxoisovalerate dehydrogenase E1 component subunit alpha: 100373909, 100374063; 2-oxoisovalerate dehydrogenase E1 component subunit beta: 100367645.
- Episterol + 2 Ferrocytochrome b5 + Oxygen + 2 H+ <=> 5,7,24(28)-Ergostatrienol + 2 Ferricytochrome b5 + 2 H2O (R07505). Catalysed by Delta7-sterol 5-desaturase: 100375039.
- Enzyme N6-(dihydrolipoyl)lysine + NAD+ <=> Enzyme N6-(lipoyl)lysine + NADH + H+ (R07618, EC 1.8.1.4). Catalysed by dihydrolipoyl dehydrogenase: 100375492.

## Other genes on the map
- 102802337: pyruvate dehydrogenase protein X component-like [K13997]
- 100368947: inositol monophosphatase 3-like [K15759; EC 3.1.3.7]
- 102803604: hercynylcysteine S-oxide lyase [K20247; EC 4.4.1.36]

## Modules complete in this genome
- C10-C20 isoprenoid biosynthesis, non-plant eukaryotes (M00367)
- C5 isoprenoid biosynthesis, mevalonate pathway (M00095)
